One subsystem of P3_E10 (Mvgnu/glyclact), a genome-scale metabolic model of an organism or community that the file does not name: 5 reactions and 5 genes.
The model file names no subsystems; reactions are grouped by the subsystem or pathway that their identifiers have in BiGG, VMH, KEGG or MetaCyc, so a group may be only a fragment of its pathway.

- Homogentisate + O2 → 4 Maleylacetoacetate + H+ in the cytosol. Homogentisateoxygen 1 2 oxidoreductase  decyclizing (EC 1.13.11.5), no gene assigned.
- 4 Maleylacetoacetate → 4 Fumarylacetoacetate in the cytosol. Maleylacetoacetate isomerase (EC 5.2.1.2), encoded by CIOKGNMK_02067 or CIOKGNMK_02177 or CIOKGNMK_04444 or CIOKGNMK_05014.
- 4 Fumarylacetoacetate + H2O → Acetoacetate + Fumarate + H+ in the cytosol. Fumarylacetoacetase (EC 3.7.1.2), no gene assigned.
- 2-Hydroxyhepta-2-4-dienedioate ⇌ 2-Oxohept-3-ene-1,7-dioate in the cytosol. 2-hydroxyhepta-2,4-diene-1,7-dioate isomerase, encoded by CIOKGNMK_04521.
- 2-Oxohept-3-ene-1,7-dioate + H2O → 2,4-Dihydroxyhept-2-enedioate in the cytosol. 2-oxo-hept-3-ene-1,7-dioate hydratase (EC 4.2.1.-), no gene assigned.

Subsystem: Tyrosine metabolism